One subsystem of Path2Models BMID000000142365, a genome-scale metabolic model of Escherichia coli LF82: 7 reactions and 10 genes.
The model assigns no subsystems; reactions are grouped by the KEGG pathway of their KEGG reaction, so a group may be only a fragment of its pathway. Arrows are two-way because the pipeline did not curate directions.

1. (S)-3-Hydroxybutanoyl-CoA:NAD+ oxidoreductase, EC 1.1.1.157, 1.1.1.211, 1.1.1.35
   H(+) + NADH(2-) + acetoacetyl-CoA(4-) <=> (S)-3-hydroxybutanoyl-CoA(4-) + NAD(+)  (intracellular)
   Genes: LF82_0614 or LF82_0619

2. (S)-3-Hydroxybutanoyl-CoA hydro-lyase, EC 4.2.1.-, 4.2.1.116, 4.2.1.17, 4.2.1.55
   H2O + crotonoyl-CoA(4-) <=> (S)-3-hydroxybutanoyl-CoA(4-)  (intracellular)
   Genes: LF82_0614 or LF82_0619

3. Butanoyl-CoA:(acceptor) 2,3-oxidoreductase, EC 1.3.1.44, 1.3.8.1, 1.3.99.2
   H(+) + NADH(2-) + crotonoyl-CoA(4-) <=> butanoyl-CoA + NAD(+)  (intracellular)
   Genes: LF82_0616

4. Acetyl-CoA:acetyl-CoA C-acetyltransferase, EC 2.3.1.16, 2.3.1.9
   CoA + acetoacetyl-CoA(4-) <=> 2 acetyl-CoA(4-)  (intracellular)
   Genes: LF82_0186 or LF82_3647

5. 2-Oxoadipate:lipoamde 2-oxidoreductase(decarboxylating and acceptor-succinylating), EC 1.2.4.2
   2 H(+) + 2-oxoadipate(2-) + Enzyme N6-(lipoyl)lysine <=> CO(2) + [Dihydrolipoyllysine-residue succinyltransferase] S-glutaryldihydrolipoyllysine  (intracellular)
   Genes: LF82_2195 or LF82_640

6. Glutaryl-CoA:dihydrolipoamide S-succinyltransferase, EC 2.3.1.61
   dihydrolipoylprotein + glutaryl-CoA(5-) <=> CoA + [Dihydrolipoyllysine-residue succinyltransferase] S-glutaryldihydrolipoyllysine  (intracellular)
   Genes: LF82_2196 or LF82_641

7. L-lysine carboxy-lyase (cadaverine-forming), EC 4.1.1.18
   H(+) + L-lysinium(1+) <=> CO(2) + cadaverine  (intracellular)
   Genes: MetaCyc_GJE3_4238_MONOMER

Genes: LF82_0614, LF82_0619, LF82_0186, LF82_3647, LF82_2195, LF82_640, LF82_2196, LF82_641, LF82_0616, MetaCyc_GJE3_4238_MONOMER

Subsystem: Lysine degradation